bin_126 (David-Lee86/min-com-choc): L-histidine biosynthesis
Organism: an organism or community that the file does not name
10 reactions and 9 genes.

1. 1-(5-Phospho-D-ribosyl)-ATP:pyrophosphate phosphoribosyl-transferase (ATPPHOSPHORIBOSYLTRANS-RXN)
   1-(5-phospho-β-D-ribosyl)-ATP + diphosphate <-> ATP + 5-phospho-α-D-ribose 1-diphosphate  (cytosol)
   Genes: bin_126_contig1_72591_72929_-

2. L-Histidinol-phosphate phosphohydrolase (HISTIDPHOS-RXN)
   L-histidinol phosphate + H2O -> histidinol + phosphate  (cytosol)
   Genes: (bin_126_contig2_1300202_1300573_+) or (bin_126_contig2_1300591_1300836_+)

3. L-Histidinol:NAD+ oxidoreductase (HISTOLDEHYD-RXN)
   histidinol + NAD+ <-> H+ + histidinal + NADH  (cytosol)

4. L-Histidinal:NAD+ oxidoreductase (HISTALDEHYD-RXN)
   histidinal + NAD+ + H2O -> 2 H+ + L-histidine + NADH  (cytosol)

5. Phosphoribosyl-ATP pyrophosphohydrolase (HISTPRATPHYD-RXN)
   1-(5-phospho-β-D-ribosyl)-ATP + H2O -> 1-(5-phospho-β-D-ribosyl)-AMP + diphosphate + H+  (cytosol)
   Genes: (bin_126_contig8_139211_139576_-) or (bin_126_contig2_104370_104804_+)

6. 1-(5-phospho-D-ribosyl)-AMP 1,6-hydrolase (HISTCYCLOHYD-RXN)
   1-(5-phospho-β-D-ribosyl)-AMP + H2O -> 1-(5-phospho-β-D-ribosyl)-5-[(5-phosphoribosylamino)methylideneamino]imidazole-4-carboxamide  (cytosol)
   Genes: (bin_126_contig8_139211_139576_-) or (bin_126_contig1_344278_344697_-)

7. N-(5'-Phospho-D-ribosylformimino)-5-amino-1- (PRIBFAICARPISOM-RXN)
   1-(5-phospho-β-D-ribosyl)-5-[(5-phosphoribosylamino)methylideneamino]imidazole-4-carboxamide -> phosphoribulosylformimino-AICAR-phosphate  (cytosol)
   Genes: (bin_126_contig8_139211_139576_-) or (bin_126_contig2_102261_103586_+)

8. Imidazole-glycerol-3-phosphate synthase (GLUTAMIDOTRANS-RXN)
   phosphoribulosylformimino-AICAR-phosphate + L-glutamine -> H+ + L-glutamate + D-erythro-1-(imidazol-4-yl)-glycerol 3-phosphate + 5-amino-1-(5-phospho-D-ribosyl)imidazole-4-carboxamide  (cytosol)

9. D-erythro-1-(Imidazol-4-yl)glycerol 3-phosphate hydro-lyase (IMIDPHOSDEHYD-RXN)
   D-erythro-1-(imidazol-4-yl)-glycerol 3-phosphate -> 3-(imidazol-4-yl)-2-oxopropyl phosphate + H2O  (cytosol)
   Genes: bin_126_contig2_100989_101462_+

10. 5-Amino-2-oxopentanoate:2-oxoglutarate aminotransferase (HISTAMINOTRANS-RXN)
   L-histidinol phosphate + 2-oxoglutarate <-> 3-(imidazol-4-yl)-2-oxopropyl phosphate + L-glutamate  (cytosol)
   Genes: bin_126_contig5_126037_127107_-

Genes: bin_126_contig8_139211_139576_-, bin_126_contig2_102261_103586_+, bin_126_contig1_344278_344697_-, bin_126_contig1_72591_72929_-, bin_126_contig2_1300202_1300573_+, bin_126_contig2_1300591_1300836_+, bin_126_contig2_104370_104804_+, bin_126_contig2_100989_101462_+, bin_126_contig5_126037_127107_-